Lactobacillus paracasei subsp. paracasei Lpp122 (Tjmoutinho/Lactobacillus): Glycerophospholipid metabolism
Organism: Lacticaseibacillus paracasei subsp. paracasei Lpp122
10 reactions and 9 genes.
The model file names no subsystems; reactions are grouped by the subsystem or pathway that their identifiers have in BiGG, VMH, KEGG or MetaCyc, so a group may be only a fragment of its pathway.

1. sn-Glycero-3-phosphocholine glycerophosphohydrolase, EC 3.1.4.2, 3.1.4.46
   H2O + Glycerophosphocholine -> H+ + Glycerol-3-phosphate + Choline  (cytosol)
   Genes: 1256218_._3_._peg_._174 or 1256218_._3_._peg_._1870 or 1256218_._3_._peg_._2650

2. sn-Glycerol-3-phosphate:NADP+ 2-oxidoreductase, EC 1.1.1.94
   NADP + Glycerol-3-phosphate <-> NADPH + H+ + Glycerone-phosphate  (cytosol)
   Genes: 1256218_._3_._peg_._1431 or 1256218_._3_._peg_._1431

3. sn-Glycerol-3-phosphate:NAD+ 2-oxidoreductase, EC 1.1.1.8, 1.1.1.94
   NAD + Glycerol-3-phosphate <-> NADH + H+ + Glycerone-phosphate  (cytosol)
   Genes: 1256218_._3_._peg_._1431 or 1256218_._3_._peg_._1431

4. Acyl-CoA:glycerone-phosphate O-acyltransferase, EC 2.3.1.42
   Glycerone-phosphate + Acyl-CoA <-> CoA + Acylglycerone phosphate  (cytosol)
   Genes: 1256218_._3_._peg_._1737

5. sn-Glycerol-3-phosphate:(acceptor) 2-oxidoreductase, EC 1.1.5.3, 1.1.99.5
   FAD + H+ + Glycerol-3-phosphate <-> Glycerone-phosphate + FADH2  (cytosol)
   Genes: 1256218_._3_._peg_._723

6. sn-Glycero-3-phosphoethanolamine glycerophosphohydrolase, EC 3.1.4.2, 3.1.4.46
   H2O + Glycerophosphoethanolamine <-> H+ + Glycerol-3-phosphate + Aminoethanol  (cytosol)
   Genes: 1256218_._3_._peg_._174 or 1256218_._3_._peg_._1870 or 1256218_._3_._peg_._2650

7. CTP:sn-glycerol-3-phosphate cytidylyltransferase, EC 2.7.7.39
   CTP + Glycerol-3-phosphate -> PPi + CDPglycerol  (cytosol)

8. ethanolamine ammonia-lyase (acetaldehyde-forming), EC 4.3.1.7
   Aminoethanol <-> NH3 + Acetaldehyde  (cytosol)
   Genes: 1256218_._3_._peg_._2024

9. ATP:choline phosphotransferase, EC 2.7.1.32
   ATP + Choline <-> ADP + H+ + Phosphocholine  (cytosol)
   Genes: 1256218_._3_._peg_._1187

10. CTP:ethanolamine-phosphate cytidylyltransferase, EC 2.7.7.14
   CTP + Phosphoethanolamine <-> PPi + CDPethanolamine  (cytosol)
   Genes: 1256218_._3_._peg_._128

Genes: 1256218_._3_._peg_._2024, 1256218_._3_._peg_._1431, 1256218_._3_._peg_._174, 1256218_._3_._peg_._1870, 1256218_._3_._peg_._2650, 1256218_._3_._peg_._128, 1256218_._3_._peg_._1187, 1256218_._3_._peg_._1737, 1256218_._3_._peg_._723